Cardiolipin Biosynthesis CL(a-13:0/i-18:0/i-20:0/i-21:0)[rac] (SMP0460770)

Organism: Homo sapiens
Category: Metabolite Pathway / Metabolic

Description:
Cardiolipin (CL) is an important component of the inner mitochondrial membrane where it constitutes about 20% of the total lipid composition. It is essential for the optimal function of numerous enzymes that are involved in mitochondrial energy metabolism (Wikipedia). Cardiolipin biosynthesis occurs mainly in the mitochondria, but there also exists an alternative synthesis route for CDP-diacylglycerol that takes place in the endoplasmic reticulum. This second route may supplement this pathway. All membrane-localized enzymes are coloured dark green in the image. First, dihydroxyacetone phosphate (or glycerone phosphate) from glycolysis is used by the cytosolic enzyme glycerol-3-phosphate dehydrogenase [NAD(+)] to synthesize sn-glycerol 3-phosphate. Second, the mitochondrial outer membrane enzyme glycerol-3-phosphate acyltransferase esterifies an acyl-group to the sn-1 position of sn-glycerol 3-phosphate to form 1-acyl-sn-glycerol 3-phosphate (lysophosphatidic acid or LPA). Third, the enzyme 1-acyl-sn-glycerol-3-phosphate acyltransferase converts LPA into phosphatidic acid (PA or 1,2-diacyl-sn-glycerol 3-phosphate) by esterifying an acyl-group to the sn-2 position of the glycerol backbone. PA is then transferred to the inner mitochondrial membrane to continue cardiolipin synthesis. Fourth, magnesium-dependent phosphatidate cytidylyltransferase catalyzes the conversion of PA into CDP-diacylglycerol. Fifth, CDP-diacylglycerol--glycerol-3-phosphate 3-phosphatidyltransferase synthesizes phosphatidylglycerophosphate (PGP). Sixth, phosphatidylglycerophosphatase and protein-tyrosine phosphatase dephosphorylates PGP to form phosphatidylglycerol (PG). Last, cardiolipin synthase catalyzes the synthesis of cardiolipin by transferring a phosphatidyl group from a second CDP-diacylglycerol to PG. It requires a divalent metal cation cofactor.

Proteins:
Glycerol-3-phosphate dehydrogenase [NAD(+)], cytoplasmic (GPD1, P21695); 1-Acyl-sn-glycerol-3-phosphate acyltransferase epsilon (AGPAT5, Q9NUQ2); Phosphatidate cytidylyltransferase 2 (CDS2, O95674); CDP-diacylglycerol--glycerol-3-phosphate 3-phosphatidyltransferase, mitochondrial (PGS1, Q32NB8); Phosphatidylglycerophosphatase and protein-tyrosine phosphatase 1 (PTPMT1, Q8WUK0); Cardiolipin synthase (CRLS1, Q9UJA2); Glycerol-3-phosphate acyltransferase

Genes in the diagram:
GPAM

Metabolites:
Anteisotridecanoyl-CoA; CDP-DG(a-13:0/i-18:0); CDP-DG(i-20:0/i-21:0); Coenzyme A; Cytidine monophosphate; Cytidine triphosphate; Dihydroxyacetone phosphate; Glycerol 3-phosphate; Hydrogen Ion; Isooctadecanoyl-CoA; LysoPA(a-13:0/0:0); NAD; NADH; PA(a-13:0/i-18:0); PG(16:0/16:0); PGP(a-13:0/i-18:0); Phosphate; Pyrophosphate; Water

Reactions among these elements:
1. Dihydroxyacetone phosphate + NADH => Glycerol 3-phosphate + NAD; catalyst: Glycerol-3-phosphate dehydrogenase [NAD(+)], cytoplasmic (GPD1)
2. Anteisotridecanoyl-CoA + Glycerol 3-phosphate => Coenzyme A + LysoPA(a-13:0/0:0); catalyst: Glycerol-3-phosphate acyltransferase (GPAM)
3. LysoPA(a-13:0/0:0) + Isooctadecanoyl-CoA => PA(a-13:0/i-18:0) + Coenzyme A; catalyst: 1-Acyl-sn-glycerol-3-phosphate acyltransferase epsilon (AGPAT5)
4. Cytidine triphosphate + PA(a-13:0/i-18:0) => Pyrophosphate + CDP-DG(a-13:0/i-18:0); catalyst: Phosphatidate cytidylyltransferase 2 (CDS2)
5. CDP-DG(a-13:0/i-18:0) + Glycerol 3-phosphate => PGP(a-13:0/i-18:0) + Cytidine monophosphate; catalyst: CDP-diacylglycerol--glycerol-3-phosphate 3-phosphatidyltransferase, mitochondrial (PGS1)

References:
PMID 16678169, PMID 21173190, PMID 22409430, PMID 18238778, PMID 16460752, PMID 24549054, PMID 7772607, PMID 14702039, PMID 17974005